Gut microbiome atlas model msp_0278, a genome-scale metabolic model of Erysipelotrichaceae bacterium 3 1 53 (metagenomic species pangenome msp_0278): subsystems with one or two reactions
The model file names no subsystems; reactions are grouped by the subsystem or pathway that their identifiers have in BiGG, VMH, KEGG or MetaCyc, so a group may be only a fragment of its pathway.

(aminomethyl)phosphonate degradation
1. Pyrophosphate phosphohydrolase (rxn00001), EC 3.6.1.1
   H2O + PPi → 2 Phosphate + 2 H+  (cytosol)

nylon-6 oligomer degradation
1. N-(6-Aminohexanoyl)-6-aminohexanoate amidohydrolase (rxn00044), EC 3.5.1.46
   H2O + N-(6-Aminohexanoyl)-6-aminohexanoate ⇌ 2 Epsilcapramine  (cytosol)

pyruvate fermentation to acetate and lactate I
1. pyruvate:NAD+ 2-oxidoreductase (CoA-acetylating) (rxn00154), EC 1.2.4.1, 1.8.1.4, 2.3.1.12, 1.2.1.51
   NAD + CoA + Pyruvate → NADH + CO2 + Acetyl-CoA  (cytosol)

glucose and glucose-1-phosphate degradation
1. D-Glucose-1-phosphate phosphohydrolase (rxn00221), EC 3.1.3.10
   H2O + Glucose-1-phosphate → Phosphate + D-Glucose + H+  (cytosol)

Carbon fixation pathways in prokaryotes
1. (3S)-Citryl-CoA oxaloacetate-lyase (rxn00259), EC 4.1.3.34
   Acetyl-CoA + Oxaloacetate → (3S)-Citryl-CoA  (cytosol)

S-methyl-5-thio-alpha-D-ribose 1-phosphate degradation II
1. O-Acetyl-L-homoserine acetate-lyase (adding methanethiol) (rxn00453), EC 2.5.1.49, 4.2.99.10
   MTTL + O-Acetyl-L-homoserine → Acetate + L-Methionine + H+  (cytosol)

pentose phosphate pathway (oxidative branch) I
1. D-Glucose-6-phosphate:NADP+ 1-oxoreductase (rxn00604), EC 1.1.1.49
   NADP + D-glucose-6-phosphate ⇌ NADPH + H+ + 6-phospho-D-glucono-1-5-lactone  (cytosol)

beta-Alanine metabolism
1. beta-Aminopropion aldehyde:NAD+ oxidoreductase (rxn00653), EC 1.2.1.3
   H2O + NAD + 3-Aminopropanal → NADH + 2 H+ + beta-Alanine  (cytosol)
2. Propanoyl-CoA:(acceptor) 2,3-oxidoreductase (rxn00673), EC 1.3.99.3
   Acrylyl-CoA + FADH2 → FAD + Propionyl-CoA  (cytosol)

glycerol degradation V
1. Phosphoenolpyruvate:glycerone phosphotransferase (rxn00745), EC 2.7.1.121
   Phosphoenolpyruvate + Glycerone → Pyruvate + Glycerone-phosphate  (cytosol)

choline-O-sulfate degradation
1. Choline sulfate sulfohydrolase (rxn00756), EC 3.1.6.6
   H2O + Choline sulfate → Sulfate + H+ + Choline  (cytosol)

Carbon fixation in photosynthetic organisms
1. D-Fructose 6-phosphate:D-glyceraldehyde-3-phosphate glycolaldehyde (rxn00785), EC 2.2.1.1
   D-fructose-6-phosphate + Glyceraldehyde3-phosphate ⇌ D-Xylulose5-phosphate + D-Erythrose4-phosphate  (cytosol)
2. Sedoheptulose 1,7-bisphosphate D-glyceraldehyde-3-phosphate-lyase (rxn01334), EC 4.1.2.13
   Sedoheptulose 1,7-bisphosphate ⇌ Glycerone-phosphate + D-Erythrose4-phosphate  (cytosol)

Synthesis and degradation of ketone bodies
1. (S)-3-Hydroxy-3-methylglutaryl-CoA acetoacetate-lyase (rxn00991), EC 4.1.3.4
   HMG-CoA ⇌ Acetyl-CoA + Acetoacetate  (cytosol)

Biosynthesis of siderophore group nonribosomal peptides
1. Isochorismate pyruvate-hydrolase (rxn02177), EC 3.3.2.1
   H2O + Isochorismate → Pyruvate + 2,3-Dihydroxy-2,3-dihydrobenzoate  (cytosol)
2. 2,3-dihydro-2,3-dihydroxybenzoate:NAD+ oxidoreductase (rxn01094), EC 1.3.1.28
   NAD + 2,3-Dihydroxy-2,3-dihydrobenzoate → NADH + H+ + 2,3-Dihydroxybenzoate  (cytosol)

superpathway of (Kdo)2-lipid A biosynthesis
1. D-Arabinose-5-phosphate ketol-isomerase (rxn01117), EC 5.3.1.13
   D-Arabinose5-phosphate ⇌ D-Ribulose5-phosphate  (cytosol)

succinoglycan biosynthesis
1. UDP galactose:undecaprenyl-phosphate galactose phosphotransferase (rxn01119), EC 2.7.8.6
   UDP-galactose + Undecaprenylphosphate ⇌ UMP + alpha-D-Galactosyl-diphosphoundecaprenol  (cytosol)

4-hydroxyphenylacetate degradation
1. 4-hydroxy-2-oxo-heptandioate succinate semialdehyde-lyase (rxn01202), EC 4.1.2.-
   4-Hydroxy-2-ketopimelate ⇌ Pyruvate + 4-Oxobutanoate  (cytosol)

L-idonate degradation
1. D-Gluconate:NAD+ 5-oxidoreductase (rxn01276), EC 1.1.1.69
   NADH + H+ + 5-Dehydrogluconate → NAD + GLCN  (cytosol)
2. D-Gluconate:NADP+ 5-oxidoreductase (rxn01278), EC 1.1.1.69
   NADPH + H+ + 5-Dehydrogluconate → NADP + GLCN  (cytosol)

sedoheptulose bisphosphate bypass
1. ATP:Sedoheptulose 7-phosphate 1-phosphotransferase (rxn01343), EC 2.7.1.11
   ATP + Sedoheptulose7-phosphate → ADP + Sedoheptulose 1,7-bisphosphate  (cytosol)

L-lysine biosynthesis I
1. L-Aspartate-4-semialdehyde hydro-lyase (adding pyruvate and (rxn01644), EC 4.2.1.52
   Pyruvate + L-Aspartate4-semialdehyde → 2 H2O + H+ + Dihydrodipicolinate  (cytosol)

D-Glutamine and D-glutamate metabolism
1. UDP-N-acetylmuramate:L-alanine ligase (ADP-forming) (rxn02286), EC 6.3.2.8
   ATP + L-Alanine + UDP-MurNAc → ADP + Phosphate + H+ + UDP-N-acetylmuramoyl-L-alanine  (cytosol)
2. UDP-N-acetylmuramoyl-L-alanine:D-glutamate ligase(ADP-forming) (rxn02008), EC 6.3.2.9
   ATP + D-Glutamate + UDP-N-acetylmuramoyl-L-alanine → ADP + Phosphate + H+ + UDP-N-acetylmuramoyl-L-alanyl-D-glutamate  (cytosol)

phenylmercury acetate degradation
1. Hg:NADP+ oxidoreductase (rxn02021), EC 1.16.1.1
   NADP + Hg → NADPH + H+ + Hg2+  (cytosol)

methylglyoxal degradation VI
1. (R)-Propane-1,2-diol:NAD+ oxidoreductase (rxn02209), EC 1.1.1.77
   NADH + H+ + D-Lactaldehyde → NAD + (R)-1,2-Propanediol  (cytosol)

Lipopolysaccharide biosynthesis
1. CTP:3-deoxy-D-manno-octulosonate cytidylyltransferase (rxn02405), EC 2.7.7.38
   CTP + KDO → PPi + CMP-KDO  (cytosol)

L-asparagine degradation III (mammalian)
1. N4-(beta-N-Acetyl-D-glucosaminyl)-L-asparagine amidohydrolase (rxn02452), EC 3.5.1.26
   H2O + N4-(Acetyl-beta-D-glucosaminyl)asparagine ⇌ L-Aspartate + H+ + N-Acetyl-beta-D-glucosaminylamine  (cytosol)

superpathway of seleno-compound metabolism
1. O3-Acetyl-L-serine acetate-lyase (adding hydrogen sulfide) (rxn02571), EC 2.5.1.47
   O-Acetyl-L-serine + Selenide ⇌ Acetate + H+ + Selenocysteine  (cytosol)

arachidonate metabolites biosynthesis
1. (5-Glutamyl)-peptide:amino-acid 5-glutamyltransferase (rxn02727), EC 2.3.2.2
   H2O + Leukotriene C4 ⇌ L-Glutamate + LTD4  (cytosol)

catechol degradation to beta-ketoadipate
1. 2,5-Dihydro-5-oxofuran-2-acetate lyase (decyclizing) (rxn02782), EC 5.5.1.1
   Muconolactone ⇌ H+ + cis,cis-Muconate  (cytosol)

lactose degradation II
1. 3-Ketolactose galactohydrolase (rxn03273), EC 3.2.1.23
   H2O + 3-Ketolactose → beta-D-Glucose + 3-Keto-beta-D-galactose  (cytosol)

Toluene degradation
1. 4-Methylmuconolactone lyase (decyclizing) (rxn03612), EC 5.5.1.1
   4-Methylmuconolactone ⇌ H+ + 3-Methyl-cis,cis-muconate  (cytosol)

Styrene degradation
1. rxn03798, EC 2.8.3.1
   Acetate + Lactoyl-CoA ⇌ Acetyl-CoA + L-Lactate  (cytosol)
2. AMID5 (rxn03839), EC 3.5.1.4
   H2O + Acrylamide → NH3 + Acrylate  (cytosol)

acetyl-CoA fermentation to butanoate II
1. (S)-3-Hydroxybutanoyl-CoA:NADP+ oxidoreductase (rxn03861), EC 1.1.1.157
   NADPH + H+ + Acetoacetyl-CoA → NADP + 3-Hydroxybutanoyl-CoA  (cytosol)

Butirosin and neomycin biosynthesis
1. FMNH2:NAD+ oxidoreductase (rxn03974), EC 1.5.1.29
   NADH + FMN + H+ → NAD + FMNH2  (cytosol)
2. FMNH2:NADP+ oxidoreductase (rxn03975), EC 1.5.1.29
   NADPH + FMN + H+ → NADP + FMNH2  (cytosol)

Caprolactam degradation
1. N-cyclohexylformamide hydro-lyase (rxn04023), EC 4.2.1.103
   H+ + N-Cyclohexylformamide ⇌ H2O + Cyclohexyl isocyanide  (cytosol)

Limonene and pinene degradation
1. Aldehyde:NAD+ oxidoreductase (rxn04234), EC 1.2.1.3
   H2O + NAD + Perillaldehyde → NADH + 2 H+ + Perillic acid  (cytosol)

Isoflavonoid biosynthesis
1. vestitone:NADP+ oxidoreductase (rxn04417), EC 1.3.1.45
   NADPH + H+ + 2'-Hydroformononetin ⇌ NADP + Vestitone  (cytosol)

Biosynthesis of ansamycins
1. sedoheptulose-7-phosphate:D-glyceraldehyde-3-phosphate (rxn04443), EC 2.2.1.1
   ribose-5-phosphate + Aminofructose 6-phosphate → Sedoheptulose7-phosphate + Iminoerythrose 4-phosphate  (cytosol)

Biosynthesis of vancomycin group antibiotics
1. rxn04482
   FMN + (S)-4-Hydroxymandelate → FMNH2 + 4-Hydroxybenzoylformate  (cytosol)

Naphthalene degradation
1. alcohol:NAD+ oxidoreductase (rxn04726), EC 1.1.1.1
   NADH + H+ + 1-Naphthaldehyde → NAD + 1-Naphthalenemethanol  (cytosol)
2. alcohol:NAD+ oxidoreductase (rxn04736), EC 1.1.1.1
   NADH + H+ + 2-Naphthaldehyde → NAD + (2-Naphthyl)methanol  (cytosol)

colanic acid building blocks biosynthesis
1. rxn04865, EC 1.1.1.271
   GDP-4-dehydro-D-rhamnose ⇌ GDP-4-keto-6-L-deoxygalactose  (cytosol)

adenosylcobalamin biosynthesis II (aerobic)
1. S-adenosyl-L-methionine:precorrin-1 C-methyltransferase (rxn05006), EC 2.1.1.107
   S-Adenosyl-homocysteine + H+ + Precorrin 2 → S-Adenosyl-L-methionine + Precorrin 1  (cytosol)
2. S-adenosyl-L-methionine:uroporphyrinogen-III C-methyltransferase (rxn05005), EC 2.1.1.107
   S-Adenosyl-homocysteine + H+ + Precorrin 1 → S-Adenosyl-L-methionine + UroporphyrinogenIII  (cytosol)

glycine betaine biosynthesis IV (from glycine)
1. S-adenosyl-L-methionine:sarcosine N-methyltransferase (rxn05010), EC 2.1.1.156, 2.1.1.157
   S-Adenosyl-L-methionine + Sarcosine → S-Adenosyl-homocysteine + H+ + Dimethylglycine  (cytosol)

hydrogen oxidation II (aerobic, NAD)
1. Hydrogen:NAD+ oxidoreductase (rxn05887), EC 1.12.1.2
   NAD + H2 → NADH + H+  (cytosol)

N-Glycan biosynthesis
1. GDPmannose:dolichyl-phosphate O-beta-D-mannosyltransferase (rxn05918), EC 2.4.1.83
   GDP-mannose + Dolichyl phosphate ⇌ GDP + Dolichyl phosphate D-mannose  (cytosol)

S-adenosyl-L-methionine cycle I
1. S-(5-deoxy-D-ribos-5-yl)-L-homocysteine homocysteine-lyase (rxn05958), EC 4.4.1.21
   S-Ribosylhomocysteine → Homocysteine + 4-5-dihydroxy-2-3-pentanedione  (cytosol)

Ether lipid metabolism
1. Acetyl-CoA:1-alkyl-sn-glycero-3-phosphate 2-O-acetyltransferase (rxn06664), EC 2.3.1.51
   Acyl-CoA + 1-Alkyl-sn-glycero-3-phosphate → CoA + 2-Acyl-1-alkyl-sn-glycero-3-phosphate  (cytosol)

Glycosphingolipid biosynthesis - ganglio series
1. N-Acetyl-D-galactosaminyl-(N-acetylneuraminyl)-D-galactosyl-D- (rxn06737), EC 3.2.1.52
   H2O + GM2 → N-Acetyl-D-chondrosamine + GM3  (cytosol)

Penicillin and cephalosporin biosynthesis
1. Penicillin hydrolase (rxn07099), EC 3.5.2.6
   H2O + Penam → H+ + Penicilloic acid  (cytosol)

hydrogen oxidation III (anaerobic, NADP)
1. hydrogen:NADP+ oxidoreductase (rxn07200), EC 1.12.1.2
   NADP + H2 → NADPH + H+  (cytosol)

UREA CYCLE
1. rxn07456, EC 6.3.5.5
   2 ATP + NH3 + H2CO3 → 2 ADP + Phosphate + H+ + Carbamoylphosphate  (cytosol)

vancomycin resistance I
1. D-Ala-D-Ala dipeptidase (rxn07466), EC 3.4.13.22, 3.4.17.14
   H2O + Ala-Ala ⇌ 2 D-Alanine  (cytosol)

Fluorobenzoate degradation
1. 4-fluoromuconolactone lyase (decyclizing) (rxn07904), EC 5.5.1.1
   H+ + 3-Fluoro-cis,cis-muconate ⇌ 4-Fluoromuconolactone  (cytosol)
2. Glutathione S-transferase (rxn12154), EC 2.5.1.18
   GSH + R-CN ⇌ H+ + HCN + R-S-Glutathione  (cytosol)

enterobacterial common antigen biosynthesis
1. UDP-N-acetylglucosamine:undecaprenylphosphate N-acetylglucosamine -1-phosphate transferase (rxn08040), EC 2.7.8.33
   UDP-N-acetylglucosamine + Undecaprenylphosphate ⇌ UMP + Undecaprenyl diphospho N-acetyl-glucosamine  (cytosol)

superpathway of cytosolic glycolysis (plants), pyruvate dehydrogenase and TCA cycle
1. 2-Oxogluterate dehydrogenase (rxn08094), EC 1.2.4.2, 1.8.1.4, 2.3.1.61
   NAD + CoA + 2-Oxoglutarate → NADH + CO2 + Succinyl-CoA  (cytosol)

superpathway of fatty acid biosynthesis II (plant)
1. enoyl-[acyl-carrier-protein] reductase (NADH) (n-C16:0) (rxn08392), EC 1.3.1.9
   NADH + H+ + (2E)-Hexadecenoyl-[acp] → NAD + Palmitoyl-ACP  (cytosol)

palmitate biosynthesis I (animals and fungi)
1. enoyl-[acyl-carrier-protein] reductase (NADPH) (n-C16:0) (rxn08393), EC 1.3.1.10
   NADPH + H+ + (2E)-Hexadecenoyl-[acp] → NADP + Palmitoyl-ACP  (cytosol)

superpathway of branched chain amino acid biosynthesis
1. ketol-acid reductoisomerase (2-Acetolactate) (rxn08764), EC 1.1.1.86
   NADPH + H+ + 2-Aceto-2-hydroxybutanoate → NADP + 2,3-Dihydroxy-3-methylvalerate  (cytosol)

spermine and spermidine degradation I
1. Spermidine acetyltransferase (rxn09264), EC 2.3.1.57
   Acetyl-CoA + Spermidine → CoA + H+ + N1-Acetylspermidine  (cytosol)

superpathway of phospholipid biosynthesis I (bacteria)
1. stearoyl-glycerol-3-phosphate O-acyltransferase (rxn10204), EC 2.3.1.15
   Glycerol-3-phosphate + strcoa → CoA + 1-octadecanoyl-sn-glycerol 3-phosphate  (cytosol)

Arachidonic acid metabolism
1. (5-Glutamyl)-peptide:amino-acid 5-glutamyltransferase (rxn11577), EC 2.3.2.2
   Leukotriene C4 + Amino acid ⇌ LTD4 + 5-L-Glutamyl amino acid  (cytosol)

ketogluconate metabolism
1. 2-dehydro-L-idonate:NADP+ 5-oxidoreductase (rxn14063), EC 1.1.1.274
   NADP + L-Sorbosonate ⇌ NADPH + H+ + 2,5-diketo-D-gluconate  (cytosol)

ATP biosynthesis
1. ATP synthase (four protons for one ATP) (periplasm) (rxn08173), EC 3.6.3.14, 7.1.2.2
   ADP [cytosol] + Phosphate [cytosol] + 4 H+ [extracellularC] → H2O [cytosol] + ATP [cytosol] + 3 H+ [cytosol]

L-leucine degradation I
1. 4-Methyl-2-oxopentanoate:NAD+ oxidoreductase (rxn01207_1), EC 1.2.1.25
   ADP + Phosphate + Isovaleryl-CoA → ATP + CoA + Isovaleric acid  (cytosol)